iECP_1309 (pascalaldo/bigg_models_data): Cofactor and Prosthetic Group Biosynthesis (part 1 of 2)
Organism: an organism or community that the file does not name
228 reactions and 180 genes.

- apoprotein + CoA → Adenosine 3',5'-bisphosphate + H+ + acyl carrier protein in the cytosol. acyl-carrier protein synthase (EC 2.7.8.7), encoded by ECP_3570 or ECP_2565.
- L-Glutamine + chorismate → 4-amino-4-deoxychorismate + L-Glutamate in the cytosol. 4-amino-4-deoxychorismate synthase (EC 2.6.1.85), encoded by ECP_3451 and ECP_1755.
- 4-amino-4-deoxychorismate → Pyruvate + H+ + 4-Aminobenzoate in the cytosol. 4-aminobenzoate synthase (EC 4.1.3.38), encoded by ECP_1088.
- 6-hydroxymethyl-dihydropterin pyrophosphate + 4-Aminobenzoate → Diphosphate + Dihydropteroate in the cytosol. dihydropteroate synthase (EC 2.5.1.15), encoded by ECP_3264.
- ATP + L-Glutamate + Dihydropteroate → H+ + 7,8-Dihydrofolate + Phosphate + ADP in the cytosol. dihydrofolate synthase (EC 6.3.2.12, 6.3.2.17), encoded by ECP_2354.
- 7,8-Dihydrofolate + H+ + NADPH ⇌ 5,6,7,8-Tetrahydrofolate + NADP+ in the cytosol. dihydrofolate reductase (EC 1.5.1.3), encoded by ECP_1550 or ECP_0048.
- Glyceraldehyde 3-phosphate + H+ + Pyruvate → 1-deoxy-D-xylulose 5-phosphate + CO2 in the cytosol. 1-deoxy-D-xylulose 5-phosphate synthase (EC 2.2.1.7), encoded by ECP_0479.
- 1-deoxy-D-xylulose 5-phosphate + H+ + NADPH → 2-C-methyl-D-erythritol 4-phosphate + NADP+ in the cytosol. 1-deoxy-D-xylulose reductoisomerase (EC 1.1.1.267), encoded by ECP_0181.
- CTP + 2-C-methyl-D-erythritol 4-phosphate + H+ → Diphosphate + 4-(cytidine 5'-diphospho)-2-C-methyl-D-erythritol in the cytosol. 2-C-methyl-D-erythritol 4-phosphate cytidylyltransferase (EC 2.7.7.60), encoded by ECP_2729.
- ATP + 4-(cytidine 5'-diphospho)-2-C-methyl-D-erythritol → 2-phospho-4-(cytidine 5'-diphospho)-2-C-methyl-D-erythritol + H+ + ADP in the cytosol. 4-(cytidine 5'-diphospho)-2-C-methyl-D-erythritol kinase (EC 2.7.1.148), encoded by ECP_1256.
- 2-phospho-4-(cytidine 5'-diphospho)-2-C-methyl-D-erythritol → 2-C-methyl-D-erythritol 2,4-cyclodiphosphate + CMP in the cytosol. 2-C-methyl-D-erythritol 2,4-cyclodiphosphate synthase (EC 4.6.1.12), encoded by ECP_2728.
- 2 Flavodoxin reduced + H+ + 2-C-methyl-D-erythritol 2,4-cyclodiphosphate → H2O + 1-hydroxy-2-methyl-2-(E)-butenyl 4-diphosphate + 2 flavodoxin semi oxidized in the cytosol. 2C-methyl-D-erythritol 2,4 cyclodiphosphate dehydratase, encoded by (ECP_2888 and ECP_2520) or (ECP_0705 and ECP_2520).
- 1-hydroxy-2-methyl-2-(E)-butenyl 4-diphosphate + H+ + NADH → H2O + NAD+ + Dimethylallyl diphosphate in the cytosol. 1-hydroxy-2-methyl-2-(E)-butenyl 4-diphosphate reductase (dmpp) (EC 1.17.1.2), encoded by ECP_0027.
- Isopentenyl diphosphate + Dimethylallyl diphosphate → Geranyl diphosphate + Diphosphate in the cytosol. dimethylallyltranstransferase (EC 2.5.1.1), encoded by ECP_0480.
- Isopentenyl diphosphate + Geranyl diphosphate → Farnesyl diphosphate + Diphosphate in the cytosol. geranyltranstransferase (EC 2.5.1.10), encoded by ECP_0480.
- Farnesyl diphosphate + Protoheme + H2O → Heme O + Diphosphate in the cytosol. Heme O synthase (EC 2.5.1.-), encoded by ECP_0488.
- Farnesyl diphosphate + 5 Isopentenyl diphosphate → all-trans-Octaprenyl diphosphate + 5 Diphosphate in the cytosol. Octaprenyl pyrophosphate synthase (EC 2.5.1.90), encoded by ECP_3274.
- all-trans-Octaprenyl diphosphate + H+ + 1,4-Dihydroxy-2-naphthoate → CO2 + 2-Demethylmenaquinol 8 + Diphosphate in the cytosol. 1,4-dihydroxy-2-naphthoate octaprenyltransferase (EC 2.5.1.74), encoded by ECP_4139.
- S-Adenosyl-L-methionine + 2-Demethylmenaquinol 8 → S-Adenosyl-L-homocysteine + H+ + Menaquinol 8 in the cytosol. S-adenosylmethione:2-demthylmenaquinole methyltransferase (menaquinone 8) (EC 2.1.1.163), encoded by ECP_4048.
- all-trans-Octaprenyl diphosphate + 4-Hydroxybenzoate → 3-Octaprenyl-4-hydroxybenzoate + Diphosphate in the cytosol. Hydroxybenzoate octaprenyltransferase (EC 2.5.1.39), encoded by ECP_4257.
- 3-Octaprenyl-4-hydroxybenzoate + H+ → 2-Octaprenylphenol + CO2 in the cytosol. Octaprenyl-hydroxybenzoate decarboxylase (EC 4.1.1.98), encoded by ECP_4056 and ECP_2350.
- 2-Octaprenylphenol + 0.5 O2 → 2-Octaprenyl-6-hydroxyphenol in the cytosol. 2-Octaprenylphenol hydroxylase, encoded by ECP_4050.
- S-Adenosyl-L-methionine + 2-Octaprenyl-6-hydroxyphenol → S-Adenosyl-L-homocysteine + H+ + 2-Octaprenyl-6-methoxyphenol in the cytosol. 2-octaprenyl-6-hydroxyphenol methylase (EC 2.1.1.222), encoded by ECP_2275.
- 2-Octaprenyl-6-methoxyphenol + 0.5 O2 → 2-Octaprenyl-6-methoxy-1,4-benzoquinol in the cytosol. 2-octaprenyl-6-methoxyphenol hydroxylase, encoded by ECP_2900.
- S-Adenosyl-L-methionine + 2-Octaprenyl-6-methoxy-1,4-benzoquinol → S-Adenosyl-L-homocysteine + H+ + 2-Octaprenyl-3-methyl-6-methoxy- 1,4-benzoquinol in the cytosol. 2-Octaprenyl-6-methoxy-benzoquinol methylase (EC 2.1.1.201), encoded by ECP_4048.
- 0.5 O2 + 2-Octaprenyl-3-methyl-6-methoxy- 1,4-benzoquinol → 2-Octaprenyl-3-methyl-5-hydroxy-6-methoxy-1,4-benzoquinol in the cytosol. 2-Octaprenyl-3-methyl-6-methoxy-1,4-benzoquinol hydroxylase, encoded by ECP_0685.
- S-Adenosyl-L-methionine + 2-Octaprenyl-3-methyl-5-hydroxy-6-methoxy-1,4-benzoquinol → S-Adenosyl-L-homocysteine + H+ + Ubiquinol-8 in the cytosol. 3-Dimethylubiquinonol 3-methyltransferase (EC 2.1.1.64), encoded by ECP_2275.
- 3 H2O + 2 ATP + 2-Octaprenyl-3-methyl-6-methoxy- 1,4-benzoquinol + NAD+ → NADH + 2-Octaprenyl-3-methyl-5-hydroxy-6-methoxy-1,4-benzoquinol + 2 Phosphate + 2 ADP + 3 H+ in the cytosol. 2-Octaprenyl-3-methyl-6-methoxy-1,4-benzoquinol hydroxylase (anaerobic), no gene assigned.
- 3 H2O + 2 ATP + NAD+ + 2-Octaprenyl-6-methoxyphenol → 3 H+ + NADH + 2 Phosphate + 2-Octaprenyl-6-methoxy-1,4-benzoquinol + 2 ADP in the cytosol. 2-octaprenyl-6-methoxyphenol hydroxylase (anaerobic), no gene assigned.
- 3 H2O + 2-Octaprenylphenol + NAD+ + 2 ATP → 2 ADP + 3 H+ + 2-Octaprenyl-6-hydroxyphenol + NADH + 2 Phosphate in the cytosol. 2-Octaprenylphenol hydroxylase (anaerobic), no gene assigned.
- Farnesyl diphosphate + 8 Isopentenyl diphosphate → 8 Diphosphate + Undecaprenyl diphosphate in the cytosol. Undecaprenyl diphosphate synthase (EC 2.5.1, 2.5.1.31, 2.5.1.), encoded by ECP_0182.
- Isopentenyl diphosphate ⇌ Dimethylallyl diphosphate in the cytosol. isopentenyl-diphosphate D-isomerase (EC 5.3.3.2), encoded by ECP_2882.
- H+ + NADH + 1-hydroxy-2-methyl-2-(E)-butenyl 4-diphosphate → H2O + NAD+ + Isopentenyl diphosphate in the cytosol. 1-hydroxy-2-methyl-2-(E)-butenyl 4-diphosphate reductase (ipdp) (EC 1.17.1.2), encoded by ECP_0027.
- NADH + 2-C-methyl-D-erythritol 2,4-cyclodiphosphate → H2O + NAD+ + 1-hydroxy-2-methyl-2-(E)-butenyl 4-diphosphate in the cytosol. 2C methyl D erythritol 2 4 cyclodiphosphate dehydratase, encoded by ECP_2520.
- NAD+ + O-Phospho-4-hydroxy-L-threonine + 1-deoxy-D-xylulose 5-phosphate → 2 H2O + Pyridoxine 5'-phosphate + CO2 + NADH + H+ + Phosphate in the cytosol. Pyridoxine 5'-phosphate synthase, encoded by ECP_0054 and ECP_2566.
- NAD+ + Pyridoxine 5'-phosphate → NADH + H+ + Pyridoxal 5'-phosphate in the cytosol. pyridoxine 5'-phosphate oxidase (anaerboic, no gene assigned.
- D-Alanine + Pyridoxal 5'-phosphate → Pyridoxamine 5'-phosphate + Pyruvate in the cytosol. D-alanine transaminase, encoded by ECP_2552 or ECP_0885.
- Pyridoxamine 5'-phosphate + H2O → Pyridoxamine + Phosphate in the cytosol. hypothetical enyme (EC 3.1.3.74), no gene assigned.
- ATP + Pyridoxamine → Pyridoxamine 5'-phosphate + H+ + ADP in the cytosol. pyridoxamine kinase (EC 2.7.1.35), encoded by ECP_2442.
- H2O + O2 + Pyridoxamine 5'-phosphate → Hydrogen peroxide + Pyridoxal 5'-phosphate + Ammonium in the cytosol. pyridoxamine 5'-phosphate oxidase (EC 1.4.3.5), encoded by ECP_1584.
- L-Alanine + Pyridoxal 5'-phosphate → Pyridoxamine 5'-phosphate + Pyruvate in the cytosol. alanine transaminase, encoded by ECP_0885 or ECP_2552.
- H2O + Pyridoxal 5'-phosphate → Pyridoxal + Phosphate in the cytosol. Pyridoxal 5-phosphate phosphatase (EC 3.1.3.74), encoded by ECP_0507 or ECP_4020 or ECP_0778.
- ATP + Pyridoxal → H+ + Pyridoxal 5'-phosphate + ADP in the cytosol. pyridoxal kinase (EC 2.7.1.35), encoded by ECP_1581 or ECP_2442.
- O2 + Pyridoxine 5'-phosphate → Hydrogen peroxide + Pyridoxal 5'-phosphate in the cytosol. pyridoxine 5'-phosphate oxidase (EC 1.4.3.5), encoded by ECP_1584.
- H2O + Pyridoxine 5'-phosphate → Pyridoxine + Phosphate in the cytosol. Pyridoxine 5-phosphate phosphatase (EC 3.1.3.74), encoded by ECP_0778.
- Pyridoxine + ATP → Pyridoxine 5'-phosphate + H+ + ADP in the cytosol. pyridoxine kinase (EC 2.7.1.35), encoded by ECP_2442.
- 1-deoxy-D-xylulose 5-phosphate + ATP + H+ + NADPH + dehydroglycine + IscS with bound sulfur → 2 H2O + IscS sulfur acceptor protein + CO2 + Diphosphate + NADP+ + 4-Methyl-5-(2-phosphoethyl)-thiazole + AMP in the cytosol. thiazole phosphate synthesis, encoded by ECP_2535 and ECP_4205 and ECP_4202 and thiI and ECP_4204.
- H+ + 4-Methyl-5-(2-phosphoethyl)-thiazole + 2-Methyl-4-amino-5-hydroxymethylpyrimidine diphosphate → Diphosphate + Thiamin monophosphate in the cytosol. thiamine-phosphate diphosphorylase (EC 2.5.1.3), encoded by ECP_4206.
- ATP + Thiamin monophosphate → Thiamine diphosphate + ADP in the cytosol. thiamine-phosphate kinase (EC 2.7.4.16), encoded by ECP_0476.
- H2O + Thiamine diphosphate → Thiamin monophosphate + H+ + Phosphate in the cytosol. thiamin pyrophosphatase (EC 3.6.1, 3.6.1.-, 3.6.1.15), encoded by ECP_1129.
- Thiamine diphosphate + H+ + ADP → adenosine thiamine triphosphate + Phosphate in the cytosol. ThDP adenylyl transferase (EC 2.7.7), no gene assigned.
- IscS sulfur acceptor protein + L-Cysteine → L-Alanine + IscS with bound sulfur in the cytosol. ISC Cysteine desulfuration, encoded by ECP_2535.
- Pimeloyl-[acyl-carrier protein] + L-Alanine → 8-Amino-7-oxononanoate + CO2 + acyl carrier protein in the cytosol. 8-amino-7-oxononanoate synthase (EC 2.3.1.47), encoded by ECP_0790.
- 8-Amino-7-oxononanoate + S-Adenosyl-L-methionine ⇌ S-Adenosyl-4-methylthio-2-oxobutanoate + 7,8-Diaminononanoate in the cytosol. adenosylmethionine-8-amino-7-oxononanoate transaminase (EC 2.6.1.62), encoded by ECP_0788.
- ATP + CO2 + 7,8-Diaminononanoate → Dethiobiotin + 3 H+ + Phosphate + ADP in the cytosol. dethiobiotin synthase (EC 6.3.3.3), encoded by ECP_0792.
- [2Fe-2S] iron-sulfur cluster + S-Adenosyl-L-methionine + Dethiobiotin → H+ + Biotin + [2Fe-1S] desulfurated iron-sulfur cluster + 5'-Deoxyadenosine + L-Methionine in the cytosol. Biotin synthase, encoded by ECP_0789.
- IscU scaffold protein + [2Fe-1S] desulfurated iron-sulfur cluster + IscS with bound sulfur → IscS sulfur acceptor protein + 4 H+ + IscU with bound [2Fe-2S] cluster in the cytosol. ISC [2Fe-2S] regeneration, encoded by ECP_2535 and ECP_2534.
- FADH2 + 2 Fe2+ + 2 IscS with bound sulfur + IscU with bound [2Fe-2S] cluster → 2 IscS sulfur acceptor protein + 6 H+ + FAD + IscU with two bound [2Fe-2S] clusters in the cytosol. ISC [2Fe-2S] Synthesis II, encoded by ECP_4000 and ECP_2535 and ECP_2534.
- 2 H+ + FADH2 + IscU with two bound [2Fe-2S] clusters → IscU with bound [4Fe-4S] cluster + FAD in the cytosol. ISC [4Fe-4S] Reduction, encoded by ECP_2534.
- IscU with bound [4Fe-4S] cluster + 4 H+ → IscU scaffold protein + [4Fe-4S] iron-sulfur cluster in the cytosol. ISC [4Fe-4S] Transfer, encoded by ECP_2533 and ECP_2534.
- Hydrogen peroxide + 2 H+ + 2 [4Fe-4S] iron-sulfur cluster → 2 H2O + 2 [3Fe-4S] damaged iron-sulfur cluster + 2 Fe3+ in the cytosol. iron-sulfur cluster damage (peroxide, spontaneous), spontaneous (no gene).
- Fe2+ + [3Fe-4S] damaged iron-sulfur cluster → [4Fe-4S] iron-sulfur cluster in the cytosol. iron-sulfur cluster repair, encoded by ECP_4463.
- 2 H+ + 2 Nitric oxide + 2 [4Fe-4S] iron-sulfur cluster → H2O + 2 [3Fe-4S] damaged iron-sulfur cluster + Nitrous oxide + 2 Fe3+ in the cytosol. iron-sulfur cluster damage (nitrous oxide, spontaneous), spontaneous (no gene).
- FADH2 + 2 Fe3+ → 2 H+ + FAD + 2 Fe2+ in the cytosol. Fe(III) reduction, encoded by ECP_4057.
- Protoporphyrin + Fe2+ → Protoheme + 2 H+ in the cytosol. Ferrochelatase (EC 4.99.1.1), encoded by ECP_0536.
- IscU scaffold protein + 2 Fe2+ + FADH2 + 2 IscS with bound sulfur → 2 IscS sulfur acceptor protein + FAD + 6 H+ + IscU with bound [2Fe-2S] cluster in the cytosol. ISC [2Fe-2S] Synthesis, encoded by ECP_4000 and ECP_2535 and ECP_2534.
- 4 H+ + IscU with bound [2Fe-2S] cluster → IscU scaffold protein + [2Fe-2S] iron-sulfur cluster in the cytosol. ISC [2Fe-2S] Transfer, encoded by ECP_2533 and ECP_2534.
- H2O + ATP + SufBCD scaffold complex + 2 SufSE with bound sulfur + 2 Fe2+ + FADH2 → 2 SufSE sulfur acceptor complex + ADP + FAD + 7 H+ + SufBCD with bound [2Fe-2S] cluster + Phosphate in the cytosol. SUF [2Fe-2S] Synthesis, encoded by ECP_4000 and ECP_1630 and ECP_1629 and ECP_1628 and ECP_1626 and ECP_1627.
- H2O + ATP + 2 SufSE with bound sulfur + SufBCD with bound [2Fe-2S] cluster + FADH2 + 2 Fe2+ → 2 SufSE sulfur acceptor complex + 7 H+ + FAD + Phosphate + SufBCD with two bound [2Fe-2S] clusters + ADP in the cytosol. SUF [2Fe-2S] Synthesis II, encoded by ECP_4000 and ECP_1630 and ECP_1629 and ECP_1628 and ECP_1626 and ECP_1627.
- 2 H+ + FADH2 + SufBCD with two bound [2Fe-2S] clusters → SufBCD with bound [4Fe-4S] cluster + FAD in the cytosol. SUF [4Fe-4S] Reduction, encoded by ECP_1630 and ECP_1629 and ECP_1628.
- SufBCD with bound [4Fe-4S] cluster + 4 H+ → SufBCD scaffold complex + [4Fe-4S] iron-sulfur cluster in the cytosol. SUF [4Fe-4S] Transfer, encoded by ECP_1631 and ECP_1630 and ECP_1629 and ECP_1628.
- H+ + NAD+ + [4Fe-4S] iron-sulfur cluster + 2 S-Adenosyl-L-methionine + octanoate (protein bound) → 2 5'-Deoxyadenosine + 2 Fe2+ + [2Fe-2S] iron-sulfur cluster + NADH + lipoate (protein bound) + 2 L-Methionine in the cytosol. Lipoate synthase, encoded by ECP_0658.
- H2O + 5'-Deoxyadenosine → 5'-deoxyribose + Adenine in the cytosol. 5'-deoxyadenosine nuclosidase, encoded by ECP_0169.
- sirohydrochlorin + Fe2+ → 3 H+ + Siroheme in the cytosol. sirohydrochlorin ferrochelatase (EC 4.99.1.4), encoded by ECP_3459.
- H2O + ATP + [2Fe-1S] desulfurated iron-sulfur cluster + SufSE with bound sulfur + SufBCD scaffold complex → 5 H+ + SufBCD with bound [2Fe-2S] cluster + SufSE sulfur acceptor complex + Phosphate + ADP in the cytosol. SUF [2Fe-2S] regeneration, encoded by ECP_1630 and ECP_1629 and ECP_1628 and ECP_1626 and ECP_1627.
- 4 H+ + SufBCD with bound [2Fe-2S] cluster → SufBCD scaffold complex + [2Fe-2S] iron-sulfur cluster in the cytosol. SUF [2Fe-2S] Transfer, encoded by ECP_1631 and ECP_1630 and ECP_1629 and ECP_1628.
- SufSE sulfur acceptor complex + L-Cysteine → L-Alanine + SufSE with bound sulfur in the cytosol. SUF Cysteine desulfuration, encoded by ECP_1626 and ECP_1627.
- NADH + MoaD Protein with bound AMP + IscS with bound sulfur → IscS sulfur acceptor protein + NAD+ + AMP + MoaD Protein with thiocarboxylate in the cytosol. MoaD sulfuration (nadh, assumed), encoded by ECP_2535 and ECP_0798.
- Cu2+ + cyclic pyranopterin monophosphate + 2 MoaD Protein with thiocarboxylate → 2 MoaD Protein with carboxylate + 5 H+ + molybdopterin in the cytosol. molybdopterin synthase, encoded by ECP_0798 and ECP_0799.
- ATP + MoaD Protein with carboxylate + H+ → Diphosphate + MoaD Protein with bound AMP in the cytosol. molybdopterin synthase sulfurylase, encoded by ECP_0839.
- ATP + H+ + molybdopterin → adenylated molybdopterin + Diphosphate in the cytosol. molybdopterin adenylyltransferase (EC 2.7.7.75), encoded by ECP_0010.
- molybdenum cofactor + adenylated molybdopterin → AMP + bis-molybdenum cofactor + Cu2+ in the cytosol. bis-molybdenum cofactor synthase, encoded by ECP_0840.
- bis-molybdenum cofactor + H+ + GTP → bis-molybdopterin mono-guanine dinucleotide + Diphosphate in the cytosol. bis-molybdopterin guanine dinucleotide synthase (single GDP), encoded by ECP_4067 or (ECP_4067 and ECP_4066).
- bis-molybdopterin mono-guanine dinucleotide + H+ + GTP → Diphosphate + bis-molybdopterin guanine dinucleotide in the cytosol. bis-molybdopterin guanine dinucleotide synthase, encoded by ECP_4067 or (ECP_4067 and ECP_4066).
- tungsten binding cofactor + adenylated molybdopterin → AMP + tungsten bispterin cofactor + Cu2+ in the cytosol. tungsten bispterin cofactor synthase, encoded by ECP_0840.
- tungsten bispterin cofactor + GTP + H+ → Diphosphate + tungsten bispterin cofactor mono-guanine dinucleotide in the cytosol. tungsten bispterin guanine dinucleotide synthase (single GDP), encoded by ECP_4067 or (ECP_4067 and ECP_4066).
- GTP + H+ + tungsten bispterin cofactor mono-guanine dinucleotide → Diphosphate + tungsten bispterin cofactor guanine dinucleotide in the cytosol. tungsten bispterin guanine dinucleotide synthase, encoded by ECP_4067 or (ECP_4067 and ECP_4066).
- adenylated molybdopterin + 2 H+ + Molybdate → H2O + molybdenum cofactor + Cu2+ + AMP in the cytosol. molybdenum cofactor synthase, encoded by ECP_0840.
- CTP + molybdenum cofactor + H+ → Diphosphate + molybdopterin cytosine dinucleotide in the cytosol. molybdopterin cytidine dinucleotide synthase, encoded by ECP_2871.
- molybdenum cofactor + GTP + H+ → molybdopterin guanine dinucleotide + Diphosphate in the cytosol. molybdopterin guanine dinucleotide synthase, encoded by ECP_4067 or (ECP_4067 and ECP_4066).
- tungstate + 2 H+ + adenylated molybdopterin → H2O + AMP + Cu2+ + tungsten binding cofactor in the cytosol. tungsten pterin cofactor synthase, encoded by ECP_0840.
- ATP + 1-deoxy-D-xylulose 5-phosphate + L-Cysteine + L-Tyrosine → H2O + L-Alanine + AMP + CO2 + 4-Methyl-5-(2-phosphoethyl)-thiazole + H+ + Diphosphate + 4-Hydroxy-benzyl-alcohol in the cytosol. thiazole phosphate synthesis, encoded by ECP_2535 and ECP_4205 and (ECP_4202 and ECP_4203) and thiI and ECP_4204.
- ATP + L-Glutamate + L-Cysteine → gamma-L-Glutamyl-L-cysteine + H+ + Phosphate + ADP in the cytosol. gamma-glutamylcysteine synthetase (EC 6.3.2.2), encoded by ECP_2653.
- gamma-L-Glutamyl-L-cysteine + ATP + Glycine → Reduced glutathione + H+ + Phosphate + ADP in the cytosol. glutathione synthetase (EC 6.3.2.3), encoded by ECP_2941.
- Reduced glutathione + Formaldehyde ⇌ hydroxymethylglutathione in the cytosol. formaldehyde glutathione ligase (spontaneous) (EC 4.4.1.22), spontaneous (no gene).
- hydroxymethylglutathione + NAD+ ⇌ H+ + NADH + S-Formylglutathione in the cytosol. formaldehyde dehydrogenase (EC 1.1.1, 1.1.1.284), encoded by ECP_0421.
- H2O + S-Formylglutathione → Reduced glutathione + Formate + H+ in the cytosol. S-Formylglutathione hydralase (EC 3.1.2.12), encoded by ECP_2194 or ECP_0420.
- Oxidized glutathione + H+ + NADPH ⇌ 2 Reduced glutathione + NADP+ in the cytosol. glutathione oxidoreductase (EC 1.8.1.7), encoded by ECP_3590.
- ATP + tRNA (Glu) + L-Glutamate → AMP + L-Glutamyl-tRNA(Glu) + Diphosphate in the cytosol. Glutamyl-tRNA synthetase (EC 6.1.1, 6.1.1.17, 6.1.1.24), encoded by ECP_2422.
- L-Glutamyl-tRNA(Glu) + H+ + NADPH → L-Glutamate 1-semialdehyde + tRNA (Glu) + NADP+ in the cytosol. glutamyl-tRNA reductase (EC 1.2.1.70), encoded by ECP_1258.
- L-Glutamate 1-semialdehyde ⇌ 5-Amino-4-oxopentanoate in the cytosol. glutamate-1-semialdehyde aminotransferase (EC 5.4.3.8), encoded by ECP_0164.
- 2 5-Amino-4-oxopentanoate → 2 H2O + Porphobilinogen + H+ in the cytosol. porphobilinogen synthase (EC 4.2.1.24), encoded by ECP_0432.
- H2O + 4 Porphobilinogen → Hydroxymethylbilane + 4 Ammonium in the cytosol. hydroxymethylbilane synthase (EC 2.5.1.61, 4.3.1.8), encoded by ECP_3997.
- Hydroxymethylbilane → H2O + Uroporphyrinogen III in the cytosol. uroporphyrinogen-III synthase (EC 4.2.1.75), encoded by ECP_3996.
- Uroporphyrinogen III + 2 S-Adenosyl-L-methionine → 2 S-Adenosyl-L-homocysteine + dihydrosirohydrochlorin + H+ in the cytosol. uroporphyrinogen methyltransferase (EC 2.1.1.107), encoded by ECP_3995 or ECP_3459.
- NAD+ + dihydrosirohydrochlorin → NADH + sirohydrochlorin + H+ in the cytosol. sirohydrochlorin dehydrogenase (NAD) (EC 1.3.1.76), encoded by ECP_3459.
- Co2+ + dihydrosirohydrochlorin → 2 H+ + Cobalt-precorrin-2 in the cytosol. Sirohydrochlorin cobaltochelatase (EC 4.99.1.3), encoded by ECP_3459.
- Uroporphyrinogen III + 4 H+ → 4 CO2 + Coproporphyrinogen III in the cytosol. uroporphyrinogen decarboxylase (uroporphyrinogen III) (EC 4.1.1.37), encoded by ECP_4210.